One subsystem of output_orthofinder_from_LF82 (PaulineGHG/aucomana), a genome-scale metabolic model of an organism or community that the file does not name: 4 reactions and 4 genes.

reaction | equation | compartment | EC | gene rule | PMID
aconitate hydratase 2 | (2R,3S)-2-methylisocitrate ⇌ cis-2-methylaconitate + H2O | cytosol | - | EC042_0117 | -
Methylisocitrate lyase | (2R,3S)-2-methylisocitrate ⇌ succinate + pyruvate | cytosol | - | EC042_0367 | -
Propionate--CoA ligase | CoA + propanoate + ATP → propanoyl-CoA + diphosphate + AMP | cytosol | - | EC042_0371 | -
2-methylcitrate synthase | propanoyl-CoA + H2O + oxaloacetate ⇌ (2S,3S)-2-methylcitrate + CoA + H+ | cytosol | - | EC042_0369 | -

Genes: EC042_0369, EC042_0117, EC042_0367, EC042_0371

Subsystem: 2-methylcitrate cycle II